Porphyrin and chlorophyll metabolism in Prevotella denticola F0289
Subsystem of KBase model GCF_000193395.1, a genome-scale metabolic model of Prevotella denticola F0289. It holds 18 reactions and 3 genes.
The model file names no subsystems; reactions are grouped by the subsystem or pathway that their identifiers have in BiGG, VMH, KEGG or MetaCyc, so a group may be only a fragment of its pathway.

- ATP + L-Glutamate + tRNA-Glu -> PPi + AMP + H+ + L-Glutamyl-tRNA-Glu in the cytosol. L-Glutamate:tRNA(Glu) ligase (AMP-forming) (EC 6.1.1.17, 6.1.1.24), encoded by HMPREF9137_RS04050.
- O2 + 4 H+ + 4 Fe2+ <-> 2 H2O + 4 fe3 in the cytosol. Fe(II):oxygen oxidoreductase (EC 1.16.3.1), encoded by HMPREF9137_RS01155.
- Nicotinate ribonucleotide + Dimethylbenzimidazole -> H+ + Niacin + alpha-Ribazole 5'-phosphate in the cytosol. Nicotinate-nucleotide:dimethylbenzimidazole phospho-D-ribosyltransferase (EC 2.4.2.21), no gene assigned.
- H2O + alpha-Ribazole 5'-phosphate -> Phosphate + alpha-Ribazole in the cytosol. alpha-ribazole 5-phosphate phosphatase (EC 3.1.3.73), no gene assigned.
- alpha-Ribazole + Adenosylcobinamide-GDP -> H+ + GMP + Calomide in the cytosol. Adenosylcobalamin 5'-phosphate synthase (EC 2.7.8.26), no gene assigned.
- ATP + H+ + Cobinamide -> Triphosphate + Adenosyl cobinamide in the cytosol. ATP:cobinamide Cobeta-adenosyltransferase (EC 2.5.1.17), no gene assigned.
- GTP + Adenosyl cobinamide -> GDP + H+ + Adenosyl cobinamide phosphate in the cytosol. rxn04413 (EC 2.7.1.156), no gene assigned.
- GTP + Adenosyl cobinamide phosphate -> PPi + H+ + Adenosylcobinamide-GDP in the cytosol. Adenosyl cobinamide phosphate guanyltransferase (EC 2.7.7.62), no gene assigned.
- 2 5-Aminolevulinate -> 2 H2O + H+ + Porphobilinogen in the cytosol. 5-aminolevulinate hydro-lyase (adding 5-aminolevulinate and cyclizing; porphobilinogen-forming) (EC 4.2.1.24), no gene assigned.
- H2O + 4 Porphobilinogen -> 4 NH3 + Hydroxymethylbilane in the cytosol. porphobilinogen:(4-[2-carboxyethyl]-3-[carboxymethyl]pyrrol-2-yl)methyltransferase (hydrolysing) (EC 2.5.1.61, 4.3.1.8), no gene assigned.
- Hydroxymethylbilane -> H2O + UroporphyrinogenIII in the cytosol. Hydroxymethylbilane hydro-lyase(cyclizing) (EC 4.2.1.75), no gene assigned.
- 4 H+ + UroporphyrinogenIII -> 4 CO2 + CoproporphyrinogenIII in the cytosol. Uroporphyrinogen-III carboxy-lyase (EC 4.1.1.37), no gene assigned.
- O2 + 2 H+ + CoproporphyrinogenIII <-> 2 H2O + 2 CO2 + ProtoporphyrinogenIX in the cytosol. Coproporphyrinogen:oxygen oxidoreductase(decarboxylating) (EC 1.3.3.3), encoded by HMPREF9137_RS00425.
- 3 O2 + 2 ProtoporphyrinogenIX -> 6 H2O + 2 Protoporphyrin in the cytosol. Protoporphyrinogen-IX:oxygen oxidoreductase (EC 1.3.3.4), no gene assigned.
- Protoporphyrin + Fe2+ -> Heme + 2 H+ in the cytosol. protoheme ferro-lyase (protoporphyrin-forming) (EC 4.99.1.1), no gene assigned.
- 2 S-Adenosyl-L-methionine + UroporphyrinogenIII -> 2 S-Adenosyl-homocysteine + H+ + Precorrin 2 in the cytosol. S-Adenosyl-L-methionine:uroporphyrin-III C-methyltransferase (EC 2.1.1.107), no gene assigned.
- NAD + Precorrin 2 -> NADH + 2 H+ + Sirohydrochlorin in the cytosol. S-Adenosyl-L-methionine:uroporphyrin-III C-methyltransferase (EC 1.3.1.76), no gene assigned.
- Sirohydrochlorin + Fe2+ -> 2 H+ + Siroheme in the cytosol. S-Adenosyl-L-methionine:uroporphyrin-III C-methyltransferase (EC 4.99.1.4), no gene assigned.